Cardiolipin Biosynthesis CL(10:0/10:0/22:1(11Z)/30:0) (SMP0002885, PW003683)

Organism: Saccharomyces cerevisiae
Category: Metabolite Pathway / Metabolic

Reactions:
1. Hydrogen Ion + Glycerone phosphate + NADPH => NADP + Glycerol 3-phosphate
2. (2E)-Hexadecenoyl-CoA + Glycerol 3-phosphate => Coenzyme A + 1-palmitoylglycerol 3-phosphate; catalysed by Glycerol-3-phosphate O-acyltransferase (GPT2, SCT1)
3. Palmityl-CoA + 1-palmitoylglycerol 3-phosphate => Coenzyme A + PA(10:0/10:0); catalysed by oleoyl-CoA: lysophosphatidate acyltransferase (LOA1, ALE1, TGL4, SLC1, TGL5)
4. Transport: PA(10:0/10:0) [Mitochondrial Outer Membrane] => PA(10:0/10:0) [Inner Membrane]; transporter: Ups1/Mdm35p heterodimer (UPS1, MDM35)
5. Transport: PA(10:0/10:0) [Endoplasmic Reticulum] => PA(10:0/10:0) [Mitochondrial Outer Membrane]; transporter: ERMES COMPLEX (MMM1, MDM12, MDM10, MDM34)
6. Cytidine triphosphate + Hydrogen Ion + PA(10:0/10:0) => CDP-DG(10:0/10:0) + Pyrophosphate; catalysed by Phosphatidate cytidylyltransferase (CDS1, TAM41); EC 2.7.7.41
7. CDP-DG(10:0/10:0) + Glycerol 3-phosphate => Cytidine monophosphate + PGP(10:0/10:0) + Hydrogen Ion; catalysed by CDP-diacylglycerol--glycerol-3-phosphate 3-phosphatidyltransferase (PGS1); EC 2.7.8.5
8. PGP(10:0/10:0) + Water => PG(10:0/10:0) + Phosphate; catalysed by Phosphatidylglycerophosphatase GEP4, mitochondrial (GEP4); EC 3.1.3.27
9. PG(10:0/10:0) + CDP-DG(16:0/16:0) => Cytidine monophosphate + Hydrogen Ion + CL(10:0/10:0/22:1(11Z)/30:0); catalysed by Cardiolipin synthase (CMP-forming) (CRD1); EC 2.7.8.41
10. CL(10:0/10:0/22:1(11Z)/30:0) => CL(10:0/10:0/22:1(11Z)/30:0) (the change is not specified)
11. CL(10:0/10:0/22:1(11Z)/30:0) => 1-MLCL(0:0/16:0/16:0/16:0); catalysed by lipase Cldp1 (CENPK1137D_3078)
12. 1-MLCL(0:0/16:0/16:0/16:0) => 2-MLCL(16:0/16:0/16:0/0:0)
13. 2-MLCL(16:0/16:0/16:0/0:0) => 2-MLCL(16:0/16:0/16:0/0:0) (the change is not specified)
14. 2-MLCL(16:0/16:0/16:0/0:0) => CL(10:0/10:0/22:1(11Z)/30:0); catalysed by transacylase Taz1p (CENPK1137D_1833)

Proteins:
Glycerol-3-phosphate O-acyltransferase 2 (GPT2, P36148); Glycerol-3-phosphate O-acyltransferase 1 (SCT1, P32784); acyl-CoA:lyso-phospholipid acyltransferase (ALE1, Q08548); Probable 1-acyl-sn-glycerol-3-phosphate acyltransferase (SLC1, P33333); Lipase 4 (TGL4, P36165); Lysophosphatidic acid:oleoyl-CoA acyltransferase 1 (LOA1, Q06508); Lipase 5 (TGL5, Q12043); CDP-diacylglycerol--glycerol-3-phosphate 3-phosphatidyltransferase (PGS1, P25578); Phosphatidate cytidylyltransferase, mitochondrial (TAM41, P53230); Phosphatidylglycerophosphatase GEP4, mitochondrial (GEP4, P38812); Protein UPS1, mitochondrial (UPS1, Q05776); Mitochondrial distribution and morphology protein 34 (MDM34, P53083); Phosphatidate cytidylyltransferase (CDS1, P38221); Mitochondrial distribution and morphology protein 35 (MDM35, O60200); Maintenance of mitochondrial morphology protein 1 (MMM1, P41800); Mitochondrial distribution and morphology protein 10 (MDM10, P18409); Mitochondrial distribution and morphology protein 12 (MDM12, Q92328); Cardiolipin synthase (CMP-forming) (CRD1, Q07560); lipase Cldp1 (CENPK1137D_3078, N1P9W4); transacylase Taz1p (CENPK1137D_1833, N1NWI7)

Metabolites:
(2E)-Hexadecenoyl-CoA; 1-MLCL(0:0/16:0/16:0/16:0); 1-palmitoylglycerol 3-phosphate; 2-MLCL(16:0/16:0/16:0/0:0); CDP-DG(10:0/10:0); CDP-DG(16:0/16:0); CL(10:0/10:0/22:1(11Z)/30:0); Coenzyme A; Cytidine monophosphate; Cytidine triphosphate; Glycerol 3-phosphate; Glycerone phosphate; Hydrogen Ion; NADP; NADPH; PA(10:0/10:0); PG(10:0/10:0); PGP(10:0/10:0); Palmityl-CoA; Phosphate; Pyrophosphate; Water

Summary:
The biosynthesis of cardiolipin (CL) begins in the endoplasmic reticulum. Glycerone phosphate interacts with an NADPH resulting in the release of NADP and glycerol 3-phosphate. Glycerol 3-phosphate reacts with glycerol-3-phosphate O-acyltransferase resulting in the release of 1-acyl-sn-glycerol 3-phosphate (lysophosphatidic acid or LysoPA). The resulting compound reacts with an acyl-CoA via lysophosphatidate acyltransferase, resulting in the release of a phosphatidic acid (PA or 1,2-diacyl-sn-glycerol 3-phosphate). Phosphatidic acid is transported to the mitochondrial outer membrane. Once in, it gets transported into the mitochondrial inner membrane. The phosphatidic acid reacts with cytidine triphosphate through a phosphatidate cytidyltransferase resulting in the release of a CDP-diacylglycerol (CDP-DG). The resulting compound reacts with a glycerol 3-phosphate through a CDP-diacylglycerol-glycerol-3-phosphate 3-phosphatidyltransferase resulting in the release of cytidine monophosphate and phosphatidylglycerophosphate (PGP). PGP reacts with phosphatidylglycerophosphatase GEP4 resulting in the release of phosphatidylglycerol (PG). PG reacts with a CDP-DG through a cardiolipin synthase resulting in the release of CL and cytidine monophosphate. Cardiolipin remodelling begins with the removal of an acyl chain to form 1-monolysocardiolipin (1-MLCL) via the lipase Cld1p. This is followed by the enzyme Taz1p transferring an acyl chain from a phospholipid (e.g. phosphatidylcholine) to reform cardiolipin.

References:
PMID 8196651, PMID 7961476, PMID 15210723, PMID 7476212, PMID 8789261, PMID 9169874, PMID 11544256, PMID 8196765, PMID 24374639, PMID 7608137, PMID 1332308, PMID 8972579, PMID 8203164